One subsystem of RECON1 (zakandrewking/Theseus), a genome-scale metabolic model of Homo sapiens: 49 reactions and 41 genes.

1. Hydrogen peroxide synthesis (NADPH dependent), EC 1.6.3.1
   H+ + NADPH + O2 => Hydrogen peroxide + NADP+  (cytosol)
   Genes: DUOX1 or DUOX1 or DUOX2

2. tyrosine 3-monooxygenase
   O2 + Tetrahydrobiopterin + L-Tyrosine => 3,4-Dihydroxy-L-phenylalanine + Tetrahydrobiopterin-4a-carbinolamine  (cytosol)
   Genes: TH or TH or TH

3. 3-Hydroxy-L-tyrosine carboxy-lyase, EC 4.1.1.28
   3,4-Dihydroxy-L-phenylalanine + H+ => CO2 + Dopamine  (cytosol)
   Genes: DDC

4. 4-(2-Aminoethyl)-1,2-benzenediol:oxygen oxidoreductase(deaminating)(flavin-containing), EC 1.4.3.21, 1.4.3.4, 1.4.9.2
   Dopamine + H2O + O2 => 3,4-Dihydroxyphenylacetaldehyde + Hydrogen peroxide + Ammonium  (cytosol)
   Genes: AOC1 or AOC2 or AOC2 or AOC3 or MAOA or MAOB

5. 3,4-Dihydroxyphenylacetaldehyde:NAD+ oxidoreductase
   3,4-Dihydroxyphenylacetaldehyde + H2O + NAD+ => 3,4-Dihydroxyphenylacetate + 2 H+ + NADH  (cytosol)
   Genes: ALDH3B2 or ALDH3B1 or ALDH1A3 or ALDH3A1

6. 3,4-Dihydroxyphenylacetate:amet O-methyltransferase, EC 2.1.1.6
   3,4-Dihydroxyphenylacetate + S-Adenosyl-L-methionine => S-Adenosyl-L-homocysteine + H+ + Homovanillate  (cytosol)
   Genes: COMT or COMT

7. 3-Methoxy-4-hydroxyphenylacetaldehyde:NAD+ oxidoreductase, EC 1.2.1.5
   3-Methoxy-4-hydroxyphenylacetaldehyde + H2O + NAD+ <=> 2 H+ + Homovanillate + NADH  (cytosol)
   Genes: ALDH3B1 or ALDH1A3 or ALDH3B2 or ALDH3A1

8. 3,4-Dihydroxyphenylacetaldehyde:NADP+ oxidoreductase
   3,4-Dihydroxyphenylacetaldehyde + H2O + NADP+ <=> 3,4-Dihydroxyphenylacetate + 2 H+ + NADPH  (cytosol)
   Genes: ALDH3B2 or ALDH3A1 or ALDH3B1

9. dopamine beta-monooxygenase, EC 1.14.17.1
   L-Ascorbate + Dopamine + O2 => Dehydroascorbate + H2O + Norepinephrine  (cytosol)
   Genes: MOXD1 or DBH

10. 4-[(1R)-2-Amino-1-hydroxyethyl]-1,2-benzenediol:oxygen oxidoreductase(deaminating)(flavin-containing), EC 1.4.3.4
   H2O + Norepinephrine + O2 => 3,4-Dihydroxymandelaldehyde + Hydrogen peroxide + Ammonium  (cytosol)
   Genes: MAOA or MAOB

11. 3,4-Dihydroxyphenylethyleneglycol:NAD+ oxidoreductase, EC 1.1.1.1
   3,4-Dihydroxymandelaldehyde + H+ + NADH <=> 3,4-Dihydroxyphenylethyleneglycol + NAD+  (cytosol)
   Genes: ADH7 or ADHFE1 or (ADH1A and ADH1C) or (ADH1A and ADH1B) or (ADH1B and ADH1C) or ADH4 or ADH5 or ADH6

12. 3,4-Dihydroxymandelaldehyde:NAD+ oxidoreductase, EC 1.2.1.5
   3,4-Dihydroxymandelaldehyde + H2O + NAD+ => 3,4-Dihydroxymandelate + 2 H+ + NADH  (cytosol)
   Genes: ALDH3B1 or ALDH1A3 or ALDH3A1

13. 3,4-Dihydroxymandelaldehyde:NADP+ oxidoreductase
   3,4-Dihydroxymandelaldehyde + H2O + NADP+ <=> 3,4-Dihydroxymandelate + 2 H+ + NADPH  (cytosol)
   Genes: ALDH3B1 or ALDH3B2

14. noradrenaline N-methyltransferase, EC 2.1.1.28
   S-Adenosyl-L-methionine + Norepinephrine => Adrenaline + S-Adenosyl-L-homocysteine + H+  (cytosol)
   Genes: PNMT

15. 4-[(1R)-1-Hydroxy-2-(methylamino)ethyl]-1,2-benzenediol:oxygen oxidoreductase(deaminating)(flavin-containing), EC 1.4.3.4
   Adrenaline + H2O + O2 => 3,4-Dihydroxymandelaldehyde + Hydrogen peroxide + Methylamine  (cytosol)
   Genes: MAOA or MAOB

16. Methylamine oxidase, EC 1.4.3.21, 1.4.3.6
   H2O + Methylamine + O2 => Formaldehyde + Hydrogen peroxide + Ammonium  (cytosol)
   Genes: AOC1 or AOC2 or AOC2 or AOC3

17. formaldehyde dehydrogenase, EC 1.1.1.284, 1.2.1.1
   Formaldehyde + Reduced glutathione + NAD+ <=> S-Formylglutathione + H+ + NADH  (cytosol)
   Genes: ADH5

18. S-Formylglutathione hydralase
   S-Formylglutathione + H2O <=> Formate + Reduced glutathione + H+  (cytosol)
   Genes: ESD

19. S-Adenosyl-L-methionine:catechol O-methyltransferase, EC 2.1.1.6
   Adrenaline + S-Adenosyl-L-methionine => S-Adenosyl-L-homocysteine + H+ + Metanephrine  (cytosol)
   Genes: COMTD1

20. Norepinephrine Sulfotransferase
   Norepinephrine + 3'-Phosphoadenylyl sulfate => H+ + Sulfate derivative of norepinephrine + Adenosine 3',5'-bisphosphate  (cytosol)
   Genes: SULT1A3 or SULT1A3 or SULT1A3

21. S-Adenosyl-L-methionine:catechol O-methyltransferase, EC 2.1.1.6
   S-Adenosyl-L-methionine + Norepinephrine => S-Adenosyl-L-homocysteine + H+ + L-Normetanephrine  (cytosol)
   Genes: COMT or COMT or COMTD1

22. monoamine oxidase (L-Normetanephrine), EC 1.4.3.4
   H2O + L-Normetanephrine + O2 => 3-Methoxy-4-hydroxyphenylglycolaldehyde + Hydrogen peroxide + Ammonium  (cytosol)
   Genes: MAOA or MAOB

23. 3-Methoxy-4-hydroxyphenylglycolaldehyde:NAD+ oxidoreductase, EC 1.2.1.5
   3-Methoxy-4-hydroxyphenylglycolaldehyde + H2O + NAD+ => 3-Methoxy-4-hydroxymandelate + 2 H+ + NADH  (cytosol)
   Genes: ALDH1A3 or ALDH3A1 or ALDH3B1 or ALDH3B2

24. 3-Methoxy-4-hydroxyphenylglycolaldehyde:NADP+ oxidoreductase
   3-Methoxy-4-hydroxyphenylglycolaldehyde + H2O + NADP+ <=> 3-Methoxy-4-hydroxymandelate + 2 H+ + NADPH  (cytosol)
   Genes: ALDH1A3 or ALDH3A1 or ALDH3B1 or ALDH3B2

25. Dopamine:amet O-methyltransferase, EC 2.1.1.6
   S-Adenosyl-L-methionine + Dopamine => 3-Methoxytyramine + S-Adenosyl-L-homocysteine + H+  (cytosol)
   Genes: COMT or COMT

26. 3-Methoxytyramine:oxygen oxidoreductase (deaminating), EC 1.4.3.4
   3-Methoxytyramine + H2O + O2 => 3-Methoxy-4-hydroxyphenylacetaldehyde + Hydrogen peroxide + Ammonium  (cytosol)
   Genes: MAOA or MAOB

27. Dopamine Sulfotransferase, EC 2.8.2.1
   Dopamine + 3'-Phosphoadenylyl sulfate => Dopamine 3-O-sulfate + H+ + Adenosine 3',5'-bisphosphate  (cytosol)
   Genes: SULT1A1 or SULT1A1 or SULT1A1 or SULT1A1 or SULT1A1 or SULT1A2 or SULT1A2 or SULT1A3 or SULT1A3 or SULT1A3

28. Tyrosine:dopa oxidase (dopaquinone producing 2), EC 1.14.18.1
   2 3,4-Dihydroxy-L-phenylalanine + O2 => 2 Dopaquinone + 2 H2O  (cytosol)
   Genes: TYR

29. Dopaquinone isomerase 1
   Dopaquinone <=> 2-Carboxy-2,3-dihydro-5,6-dihydroxyindole + H+  (cytosol)

30. L-dopachrome isomerase 1
   2 2-Carboxy-2,3-dihydro-5,6-dihydroxyindole + O2 => 2 L-Dopachrome + 2 H2O  (cytosol)
   Genes: TYR

31. Dopachrome tautomerase, EC 5.3.3.12
   L-Dopachrome <=> 5,6-Dihydroxyindole-2-carboxylate  (cytosol)
   Genes: DCT

32. Tyrosinase
   5,6-Dihydroxyindole-2-carboxylate => Melanin  (cytosol)
   Genes: TYRP1

33. L-Tyrosine carboxy-lyase, EC 4.1.1.25, 4.1.1.28
   H+ + L-Tyrosine => CO2 + Tyramine  (cytosol)
   Genes: DDC

34. Tyramine Sulfotransferase
   3'-Phosphoadenylyl sulfate + Tyramine => H+ + Adenosine 3',5'-bisphosphate + Tyramine O-sulfate  (cytosol)
   Genes: SULT1A1 or SULT1A1 or SULT1A1 or SULT1A1 or SULT1A1 or SULT1A3 or SULT1A3 or SULT1A3

35. Tyramine:oxygen oxidoreductase(deaminating)(flavin-containing) (cytosol), EC 1.4.3.21, 1.4.3.22, 1.4.3.4
   H2O + O2 + Tyramine => 4-Hydroxyphenylacetaldehyde + Hydrogen peroxide + Ammonium  (cytosol)
   Genes: MAOA or MAOB

36. 4-Hydroxyphenylacetaldehyde:NADP+ oxidoreductase
   4-Hydroxyphenylacetaldehyde + H2O + NADP+ <=> 4-Hydroxyphenylacetate + 2 H+ + NADPH  (cytosol)
   Genes: ALDH1A3 or ALDH3A1 or ALDH3B1 or ALDH3B2

37. Tyrosine:dopa oxidase, EC 1.14.18.1
   O2 + 2 L-Tyrosine => 2 3,4-Dihydroxy-L-phenylalanine  (cytosol)
   Genes: TYR

38. tyrosine transaminase, EC 2.6.1.1, 2.6.1.5, 2.6.1.57
   2-Oxoglutarate + L-Tyrosine <=> 3-(4-Hydroxyphenyl)pyruvate + L-Glutamate  (cytosol)
   Genes: GOT1

39. 4-Hydroxyphenylpyruvate:oxygen oxidoreductase, EC 1.13.11.27
   3-(4-Hydroxyphenyl)pyruvate + O2 => CO2 + Homogentisate  (cytosol)
   Genes: HPD

40. Homogentisate:oxygen 1,2-oxidoreductase (decyclizing), EC 1.13.11.5
   Homogentisate + O2 => 4-Maleylacetoacetate + H+  (cytosol)
   Genes: HGD

41. maleylacetoacetate isomerase, EC 5.2.1.2
   4-Maleylacetoacetate => 4-Fumarylacetoacetate  (cytosol)
   Genes: GSTZ1 or GSTZ1 or GSTZ1

42. fumarylacetoacetase, EC 3.7.1.2
   4-Fumarylacetoacetate + H2O => Acetoacetate + Fumarate + H+  (cytosol)
   Genes: FAH

43. tyrosine transaminase, mitochondrial
   2-Oxoglutarate + L-Tyrosine <=> 3-(4-Hydroxyphenyl)pyruvate + L-Glutamate  (mitochondrion)
   Genes: TAT or GOT2

44. Iodide:hydrogen-peroxide oxidoreductase 2, EC 1.11.1.8
   3-Iodo-L-tyrosine + Iodine => 3,5-Diiodo-L-tyrosine + H+ + Iodide  (cytosol)
   Genes: TPO or TPO or TPO or TPO or TPO

45. Iodide:hydrogen-peroxide oxidoreductase 3, EC 1.11.1.8
   3,5-Diiodo-L-tyrosine + 3-Iodo-L-tyrosine + Hydrogen peroxide => 2-Aminoacrylate + 2 H2O + Triiodothyronine  (cytosol)
   Genes: TPO or TPO or TPO or TPO or TPO

46. Triiodothyronine Sulfotransferase, EC 2.8.2.1
   3'-Phosphoadenylyl sulfate + Triiodothyronine => H+ + Adenosine 3',5'-bisphosphate + Triiodothyronine sulfate  (cytosol)
   Genes: SULT1A1 or SULT1A1 or SULT1A1 or SULT1A1 or SULT1A1

47. Iodide:hydrogen-peroxide oxidoreductase 4, EC 1.11.1.8
   2 3,5-Diiodo-L-tyrosine + Hydrogen peroxide => 2-Aminoacrylate + 2 H2O + L-Thyroxine  (cytosol)
   Genes: TPO or TPO or TPO or TPO or TPO

48. thyroid peroxidase, EC 1.11.1.8
   2 H+ + Hydrogen peroxide + 2 Iodide => 2 H2O + Iodine  (cytosol)
   Genes: TPO or TPO or TPO or TPO or TPO

49. Iodide:hydrogen-peroxide oxidoreductase, EC 1.11.1.8
   Iodine + L-Tyrosine => 3-Iodo-L-tyrosine + H+ + Iodide  (cytosol)
   Genes: TPO or TPO or TPO or TPO or TPO

Subsystem: Tyrosine metabolism